A KEGG organism pathway
Organism: Ornithobacterium rhinotracheale DSM 15997 (Prokaryotes > Bacteria > Bacteroidota > Ornithobacterium)
Projected from a reference pathway through KEGG orthologs, so not all of it need apply to this organism.

## Reaction sequence 1
1) ADP => dADP. dADP + Thioredoxin disulfide + H2O <=> Thioredoxin + ADP (R02017, EC 1.17.4.1). Catalysed by ribonucleoside-diphosphate reductase alpha chain: Ornrh_1389; ribonucleoside-diphosphate reductase beta chain: Ornrh_1387.
2) dADP <=> dATP. ATP + dADP <=> ADP + dATP (R01137, EC 2.7.4.6). Catalysed by nucleoside-diphosphate kinase: Ornrh_2071.
3) New starting compound: GDP => dGDP. dGDP + Thioredoxin disulfide + H2O <=> GDP + Thioredoxin (R02019, EC 1.17.4.1). Catalysed by ribonucleoside-diphosphate reductase alpha chain: Ornrh_1389; ribonucleoside-diphosphate reductase beta chain: Ornrh_1387.
4) dGDP <=> dGTP. ATP + dGDP <=> ADP + dGTP (R01857, EC 2.7.4.6). Catalysed by nucleoside-diphosphate kinase: Ornrh_2071.
5) New starting compound: CDP => dCDP. dCDP + Thioredoxin disulfide + H2O <=> Thioredoxin + CDP (R02024, EC 1.17.4.1). Catalysed by ribonucleoside-diphosphate reductase alpha chain: Ornrh_1389; ribonucleoside-diphosphate reductase beta chain: Ornrh_1387.
6) dCDP <=> dCTP. ATP + dCDP <=> ADP + dCTP (R02326, EC 2.7.4.6). Catalysed by nucleoside-diphosphate kinase: Ornrh_2071.
7) New starting compound: UDP <=> dUDP. dUDP + Thioredoxin disulfide + H2O <=> Thioredoxin + UDP (R02018, EC 1.17.4.1). Catalysed by ribonucleoside-diphosphate reductase alpha chain: Ornrh_1389; ribonucleoside-diphosphate reductase beta chain: Ornrh_1387.
8) dUDP <=> dUTP. ATP + dUDP <=> ADP + dUTP (R02331, EC 2.7.4.6). Catalysed by nucleoside-diphosphate kinase: Ornrh_2071.

## Reaction sequence 2
1) IMP => Xanthosine 5'-phosphate. IMP + NAD+ + H2O <=> Xanthosine 5'-phosphate + NADH + H+ (R01130, EC 1.1.1.205). Catalysed by IMP dehydrogenase: Ornrh_1448.
2) Xanthosine 5'-phosphate => GMP. ATP + Xanthosine 5'-phosphate + Ammonia <=> AMP + Diphosphate + GMP (R01230, EC 6.3.5.2). Catalysed by GMP synthase (glutamine-hydrolysing): Ornrh_1330. Alternatively: ATP + Xanthosine 5'-phosphate + L-Glutamine + H2O <=> AMP + Diphosphate + GMP + L-Glutamate (R01231, EC 6.3.5.2). Catalysed by GMP synthase (glutamine-hydrolysing): Ornrh_1330.
3) GMP <=> GDP. ATP + GMP <=> ADP + GDP (R00332, EC 2.7.4.8). Catalysed by guanylate kinase: Ornrh_1764.
4) GDP <=> GTP. ATP + GDP <=> ADP + GTP (R00330, EC 2.7.4.6). Catalysed by nucleoside-diphosphate kinase: Ornrh_2071.

## Reaction sequence 3
1) UMP <=> UDP. ATP + UMP <=> ADP + UDP (R00158, EC 2.7.4.22). Catalysed by uridylate kinase: Ornrh_0195.
2) UDP <=> UTP. ATP + UDP <=> ADP + UTP (R00156, EC 2.7.4.6). Catalysed by nucleoside-diphosphate kinase: Ornrh_2071.
3) UTP => CTP. ATP + UTP + Ammonia <=> ADP + Orthophosphate + CTP (R00571, EC 6.3.4.2). Catalysed by CTP synthase: Ornrh_0026. Alternatively: ATP + UTP + L-Glutamine + H2O <=> ADP + Orthophosphate + CTP + L-Glutamate (R00573, EC 6.3.4.2). Catalysed by CTP synthase: Ornrh_0026.
4) CTP <=> CDP. ATP + CDP <=> ADP + CTP (R00570, EC 2.7.4.6). Catalysed by nucleoside-diphosphate kinase: Ornrh_2071.

## Reaction sequence 4
1) IMP => N6-(1,2-Dicarboxyethyl)-AMP. GTP + IMP + L-Aspartate <=> GDP + Orthophosphate + N6-(1,2-Dicarboxyethyl)-AMP (R01135, EC 6.3.4.4). Catalysed by adenylosuccinate synthase: Ornrh_1855.
2) N6-(1,2-Dicarboxyethyl)-AMP => AMP. N6-(1,2-Dicarboxyethyl)-AMP <=> Fumarate + AMP (R01083, EC 4.3.2.2). Catalysed by adenylosuccinate lyase: Ornrh_1857.
3) AMP <=> ADP. ATP + AMP <=> 2 ADP (R00127, EC 2.7.4.3). Catalysed by adenylate kinase: Ornrh_0204.
4) ADP <=> ATP. ATP + NDP <=> ADP + Nucleoside triphosphate (R00331, EC 2.7.4.6). Catalysed by nucleoside-diphosphate kinase: Ornrh_2071.

## Reaction sequence 5 (genes listed for only part of it)
1) UDP <=> dUDP. Reaction R02018 (Ornrh_1389, Ornrh_1387), as in step 7 of reaction sequence 1.
2) dUDP <=> dUTP. Reaction R02331 (Ornrh_2071), as in step 8 of reaction sequence 1.
3) dUTP => dUMP. dUTP + H2O <=> dUMP + Diphosphate (R02100, EC 3.6.1.23). Catalysed by dUTP diphosphatase: Ornrh_1729.
4) dUMP => dTMP. dUMP + 5,10-Methylenetetrahydrofolate <=> Dihydrofolate + dTMP (R02101, EC 2.1.1.45). Catalysed by thymidylate synthase: Ornrh_1171, Ornrh_2077.
5) dTMP => dTDP. Reaction R02094. No gene is listed for this step.
6) dTDP <=> dTTP. ATP + dTDP <=> ADP + dTTP (R02093, EC 2.7.4.6). Catalysed by nucleoside-diphosphate kinase: Ornrh_2071.

## Reaction sequence 6 (genes listed for only part of it)
1) GMP => Guanosine. GMP + H2O <=> Guanosine + Orthophosphate (R01227, EC 3.1.3.5). Catalysed by 5'-nucleotidase: Ornrh_1489; 5'/3'-nucleotidase: Ornrh_1617.
2) Guanosine <=> Guanine. Guanosine + Orthophosphate <=> Guanine + alpha-D-Ribose 1-phosphate (R02147, EC 2.4.2.1). Catalysed by purine-nucleoside phosphorylase: Ornrh_2290.
3) Guanine => Xanthine. Reaction R01676. No gene is listed for this step.
4) Xanthine => Urate. Reaction R02103 or R02107. No gene is listed for this step.

## Further reactions
* IMP => Inosine. IMP + H2O <=> Inosine + Orthophosphate (R01126, EC 3.1.3.5). Catalysed by 5'-nucleotidase: Ornrh_1489; 5'/3'-nucleotidase: Ornrh_1617.
* AMP => Adenosine. AMP + H2O <=> Adenosine + Orthophosphate (R00183, EC 3.1.3.5). Catalysed by 5'-nucleotidase: Ornrh_1489; 5'/3'-nucleotidase: Ornrh_1617.
* Inosine <=> Hypoxanthine. Inosine + Orthophosphate <=> Hypoxanthine + alpha-D-Ribose 1-phosphate (R01863, EC 2.4.2.1). Catalysed by purine-nucleoside phosphorylase: Ornrh_2290.
* Adenine <=> AMP. AMP + Diphosphate <=> Adenine + 5-Phospho-alpha-D-ribose 1-diphosphate (R00190, EC 2.4.2.7). Catalysed by adenine phosphoribosyltransferase: Ornrh_1429.
* Hypoxanthine => IMP. IMP + Diphosphate <=> Hypoxanthine + 5-Phospho-alpha-D-ribose 1-diphosphate (R01132, EC 2.4.2.8). Catalysed by hypoxanthine phosphoribosyltransferase: Ornrh_0203.
* dGTP => Deoxyguanosine. dGTP + H2O <=> Deoxyguanosine + Triphosphate (R01856, EC 3.1.5.1). Catalysed by dGTPase: Ornrh_1924.
* dGMP => Deoxyguanosine. dGMP + H2O <=> Deoxyguanosine + Orthophosphate (R01968, EC 3.1.3.5). Catalysed by 5'-nucleotidase: Ornrh_1489; 5'/3'-nucleotidase: Ornrh_1617.
* Deoxyguanosine <=> Guanine. Deoxyguanosine + Orthophosphate <=> Guanine + 2-Deoxy-D-ribose 1-phosphate (R01969, EC 2.4.2.1). Catalysed by purine-nucleoside phosphorylase: Ornrh_2290.
* Guanine => GMP. GMP + Diphosphate <=> Guanine + 5-Phospho-alpha-D-ribose 1-diphosphate (R01229, EC 2.4.2.8). Catalysed by hypoxanthine phosphoribosyltransferase: Ornrh_0203.
* dGMP <=> dGDP. ATP + dGMP <=> ADP + dGDP (R02090, EC 2.7.4.8). Catalysed by guanylate kinase: Ornrh_1764.
* Cytosine => Uracil. Cytosine + H2O <=> Uracil + Ammonia (R00974, EC 3.5.4.1). Catalysed by cytosine/creatinine deaminase: Ornrh_0199.
* Uracil => UMP. UMP + Diphosphate <=> Uracil + 5-Phospho-alpha-D-ribose 1-diphosphate (R00966, EC 2.4.2.9). Catalysed by uracil phosphoribosyltransferase: Ornrh_2166.
* UMP => Uridine. UMP + H2O <=> Uridine + Orthophosphate (R00963, EC 3.1.3.5). Catalysed by 5'-nucleotidase: Ornrh_1489; 5'/3'-nucleotidase: Ornrh_1617.
* Uridine => UMP. ATP + Uridine <=> ADP + UMP (R00964, EC 2.7.1.48). Catalysed by uridine kinase: Ornrh_1914.
* Uridine => UMP. GTP + Uridine <=> GDP + UMP (R00968, EC 2.7.1.48). Catalysed by uridine kinase: Ornrh_1914.
* Uridine <=> Uracil. Uridine + Orthophosphate <=> Uracil + alpha-D-Ribose 1-phosphate (R01876, EC 2.4.2.3). Catalysed by uridine phosphorylase: Ornrh_1289.
* CMP => Cytidine. CMP + H2O <=> Cytidine + Orthophosphate (R00511, EC 3.1.3.5). Catalysed by 5'-nucleotidase: Ornrh_1489; 5'/3'-nucleotidase: Ornrh_1617.
* Cytidine => CMP. ATP + Cytidine <=> ADP + CMP (R00513, EC 2.7.1.48). Catalysed by uridine kinase: Ornrh_1914.
* CMP <=> CDP. ATP + CMP <=> ADP + CDP (R00512, EC 2.7.4.25). Catalysed by CMP/dCMP kinase: Ornrh_2333.
* Cytidine => CMP. GTP + Cytidine <=> GDP + CMP (R00517, EC 2.7.1.48). Catalysed by uridine kinase: Ornrh_1914.
* Cytidine => Uridine. Cytidine + H2O <=> Uridine + Ammonia (R01878, EC 3.5.4.5). Catalysed by cytidine deaminase: Ornrh_1929.
* dCMP => dUMP. dCMP + H2O <=> dUMP + Ammonia (R01663, EC 3.5.4.12). Catalysed by dCMP deaminase: Ornrh_1564.
* dUMP => Deoxyuridine. dUMP + H2O <=> Deoxyuridine + Orthophosphate (R02102, EC 3.1.3.5). Catalysed by 5'-nucleotidase: Ornrh_1489; 5'/3'-nucleotidase: Ornrh_1617.
* Deoxyuridine => dUMP. ATP + Deoxyuridine <=> ADP + dUMP (R02099, EC 2.7.1.21). Catalysed by thymidine kinase: Ornrh_0740.
* dCMP => Deoxycytidine. dCMP + H2O <=> Deoxycytidine + Orthophosphate (R01664, EC 3.1.3.5). Catalysed by 5'-nucleotidase: Ornrh_1489; 5'/3'-nucleotidase: Ornrh_1617.
* Deoxycytidine => dCMP. ATP + Deoxycytidine <=> ADP + dCMP (R01666, EC 2.7.1.74). Catalysed by deoxyadenosine/deoxycytidine kinase: Ornrh_1920.
* dCMP <=> dCDP. ATP + dCMP <=> ADP + dCDP (R01665, EC 2.7.4.25). Catalysed by CMP/dCMP kinase: Ornrh_2333.
* Deoxycytidine => Deoxyuridine. Deoxycytidine + H2O <=> Deoxyuridine + Ammonia (R02485, EC 3.5.4.5). Catalysed by cytidine deaminase: Ornrh_1929.
* dTMP => Thymidine. dTMP + H2O <=> Thymidine + Orthophosphate (R01569, EC 3.1.3.5). Catalysed by 5'-nucleotidase: Ornrh_1489; 5'/3'-nucleotidase: Ornrh_1617.
* Thymidine => dTMP. ATP + Thymidine <=> ADP + dTMP (R01567, EC 2.7.1.21). Catalysed by thymidine kinase: Ornrh_0740.
* dTTP => dTMP. dTTP + H2O <=> dTMP + Diphosphate (R11323, EC 3.6.1.-). Catalysed by nucleoside triphosphate pyrophosphatase: Ornrh_0966.
* Adenosine <=> Adenine. Adenosine + Orthophosphate <=> Adenine + alpha-D-Ribose 1-phosphate (R01561, EC 2.4.2.1). Catalysed by purine-nucleoside phosphorylase: Ornrh_2290.
* Xanthine => Xanthosine 5'-phosphate. Xanthosine 5'-phosphate + Diphosphate <=> Xanthine + 5-Phospho-alpha-D-ribose 1-diphosphate (R02142, EC 2.4.2.8). Catalysed by hypoxanthine phosphoribosyltransferase: Ornrh_0203.
* Xanthosine 5'-phosphate => Xanthosine. Xanthosine 5'-phosphate + H2O <=> Xanthosine + Orthophosphate (R02719, EC 3.1.3.5). Catalysed by 5'-nucleotidase: Ornrh_1489; 5'/3'-nucleotidase: Ornrh_1617.
* Xanthosine <=> Xanthine. Xanthosine + Orthophosphate <=> Xanthine + alpha-D-Ribose 1-phosphate (R02297, EC 2.4.2.1). Catalysed by purine-nucleoside phosphorylase: Ornrh_2290.
* ATP => dATP. ATP + Formate <=> dATP + CO2 + H2O (R11634, EC 1.1.98.6). Catalysed by ribonucleoside-triphosphate reductase (formate): Ornrh_1732.
* GTP => dGTP. GTP + Formate <=> dGTP + CO2 + H2O (R11633, EC 1.1.98.6). Catalysed by ribonucleoside-triphosphate reductase (formate): Ornrh_1732.
* UTP => UMP. UTP + H2O <=> UMP + Diphosphate (R00662, EC 3.6.1.-). Catalysed by nucleoside triphosphate pyrophosphatase: Ornrh_0966.
* UTP => dUTP. UTP + Formate <=> dUTP + CO2 + H2O (R11635, EC 1.1.98.6). Catalysed by ribonucleoside-triphosphate reductase (formate): Ornrh_1732.
* CTP => CMP. CTP + H2O <=> CMP + Diphosphate (R00515, EC 3.6.1.-). Catalysed by nucleoside triphosphate pyrophosphatase: Ornrh_0966.
* CTP => dCTP. CTP + Formate <=> dCTP + CO2 + H2O (R11636, EC 1.1.98.6). Catalysed by ribonucleoside-triphosphate reductase (formate): Ornrh_1732.
* XTP => Xanthosine 5'-phosphate. XTP + H2O <=> Xanthosine 5'-phosphate + Diphosphate (R02720, EC 3.6.1.66). Catalysed by XTP/dITP diphosphohydrolase: Ornrh_0007.
* dIDP <=> dITP. ATP + dIDP <=> ADP + dITP (R03530, EC 2.7.4.6). Catalysed by nucleoside-diphosphate kinase: Ornrh_2071.
* dITP => 2'-Deoxyinosine 5'-phosphate. dITP + H2O <=> 2'-Deoxyinosine 5'-phosphate + Diphosphate (R03531, EC 3.6.1.66). Catalysed by XTP/dITP diphosphohydrolase: Ornrh_0007.
* 2'-Deoxyinosine 5'-phosphate => Deoxyinosine. 2'-Deoxyinosine 5'-phosphate + H2O <=> Deoxyinosine + Orthophosphate (R12958, EC 3.1.3.5). Catalysed by 5'-nucleotidase: Ornrh_1489; 5'/3'-nucleotidase: Ornrh_1617.
* Deoxyinosine <=> Hypoxanthine. Deoxyinosine + Orthophosphate <=> Hypoxanthine + 2-Deoxy-D-ribose 1-phosphate (R02748, EC 2.4.2.1). Catalysed by purine-nucleoside phosphorylase: Ornrh_2290.
* IDP <=> ITP. ATP + IDP <=> ADP + ITP (R00722, EC 2.7.4.6). Catalysed by nucleoside-diphosphate kinase: Ornrh_2071.
* dAMP <=> dADP. ATP + dAMP <=> ADP + dADP (R01547, EC 2.7.4.3). Catalysed by adenylate kinase: Ornrh_0204.
* dAMP => Deoxyadenosine. dAMP + H2O <=> Deoxyadenosine + Orthophosphate (R02088, EC 3.1.3.5). Catalysed by 5'-nucleotidase: Ornrh_1489; 5'/3'-nucleotidase: Ornrh_1617.
* Deoxyadenosine => dAMP. ATP + Deoxyadenosine <=> ADP + dAMP (R02089, EC 2.7.1.76). Catalysed by deoxyadenosine/deoxycytidine kinase: Ornrh_1920.
* Deoxyadenosine <=> Adenine. Deoxyadenosine + Orthophosphate <=> Adenine + 2-Deoxy-D-ribose 1-phosphate (R02557, EC 2.4.2.1). Catalysed by purine-nucleoside phosphorylase: Ornrh_2290.

Name of this pathway: Nucleotide metabolism - Ornithobacterium rhinotracheale DSM 15997
KEGG pathway orh01232
Class: Pathway map

## Modules complete in this genome
* Adenine ribonucleotide biosynthesis, IMP => ADP,ATP (M00049)
* Guanine ribonucleotide biosynthesis, IMP => GDP,GTP (M00050)
* Pyrimidine ribonucleotide biosynthesis, UMP => UDP/UTP,CDP/CTP (M00052)
* Deoxyribonucleotide biosynthesis, ADP/GDP/CDP/UDP => dATP/dGTP/dCTP/dUTP (M00053)
